Lactobacillus diolivorans DSM 14421 (Tjmoutinho/Lactobacillus): Nicotinate and nicotinamide metabolism
Organism: Lentilactobacillus diolivorans DSM 14421
14 reactions and 16 genes.
The model file names no subsystems; reactions are grouped by the subsystem or pathway that their identifiers have in BiGG, VMH, KEGG or MetaCyc, so a group may be only a fragment of its pathway.

1. NADPH:NAD+ oxidoreductase (B-specific) (rxn00083_c), EC 1.6.1.1, 1.6.1.2, 1.6.1.3
   NAD + NADPH ⇌ NADH + NADP  (cytosol)
   Genes: (1423739_._3_._peg_._2733 or 1423739_._3_._peg_._2734) or 1423739_._3_._peg_._2735

2. ATP:NAD+ 2'-phosphotransferase (rxn00077_c), EC 2.7.1.23
   ATP + NAD ⇌ NADP + ADP + H+  (cytosol)
   Genes: 1423739_._3_._peg_._1610

3. 2,6-dihydroxypseudooxynicotinehydrolase (rxn07346_c), EC 3.7.1.-, 3.7.1.19
   H2O + 2,6-Dihydroxypseudooxynicotine ⇌ H+ + 2,6-Dihydroxypyridine + 4-Methylaminobutyrate  (cytosol)
   Genes: 1423739_._3_._peg_._2026

4. Nicotinate D-ribonucleotide phosphohydrolase (rxn02400_c), EC 3.1.3.5
   H2O + Nicotinate ribonucleotide → Phosphate + Nicotinate D-ribonucleoside  (cytosol)
   Genes: 1423739_._3_._peg_._2729 or 1423739_._3_._peg_._2736

5. Nicotinate D-ribonucleoside:orthophosphate ribosyltransferase (rxn01647_c), EC 2.4.2.1
   Phosphate + Nicotinate D-ribonucleoside ⇌ H+ + Niacin + Ribose 1-phosphate  (cytosol)
   Genes: 1423739_._3_._peg_._1955

6. Nicotinate D-ribonucleotide:diphosphate phosphoribosyltransferase (rxn01265_c), EC 2.4.2.11
   PPi + Nicotinate ribonucleotide ⇌ PRPP + Niacin  (cytosol)
   Genes: 1423739_._3_._peg_._3107 or 1423739_._3_._peg_._918

7. Nicotinate-nucleotide:pyrophosphate phosphoribosyltransferase (carboxylating) (rxn02402_c), EC 2.4.2.19
   H+ + PRPP + Quinolinate → CO2 + PPi + Nicotinate ribonucleotide  (cytosol)
   Genes: 1423739_._3_._peg_._2581 or 1423739_._3_._peg_._1974

8. ATP:nicotinamide-nucleotide adenylyltransferase (rxn02155_c), EC 2.7.7.1, 2.7.7.18
   ATP + Nicotinate ribonucleotide ⇌ PPi + Deamido-NAD  (cytosol)
   Genes: 1423739_._3_._peg_._1153 or 1423739_._3_._peg_._1153

9. deamido-NAD+:ammonia ligase (AMP-forming) (rxn00138_c), EC 6.3.1.5, 6.3.5.1
   ATP + NH3 + Deamido-NAD → NAD + PPi + AMP + 2 H+  (cytosol)
   Genes: 1423739_._3_._peg_._919

10. N-Ribosylnicotinamide:orthophosphate ribosyltransferase (rxn01646_c), EC 2.4.2.1
   Phosphate + N-Ribosylnicotinamide ⇌ H+ + Nicotinamide + Ribose 1-phosphate  (cytosol)
   Genes: 1423739_._3_._peg_._1955

11. Nicotinamide amidohydrolase (rxn00938_c), EC 3.5.1.19, 3.5.1.4
   H2O + Nicotinamide → NH3 + Niacin  (cytosol)
   Genes: 1423739_._3_._peg_._1068

12. Nicotinamide ribonucleotide phosphohydrolase (rxn01670_c), EC 3.1.3.5
   H2O + Nicotinamide ribonucleotide → Phosphate + N-Ribosylnicotinamide  (cytosol)
   Genes: 1423739_._3_._peg_._2729 or 1423739_._3_._peg_._2736

13. ATP:N-ribosylnicotinamide 5'-phosphotransferase (rxn01671_c), EC 2.7.1.22
   ATP + N-Ribosylnicotinamide ⇌ ADP + H+ + Nicotinamide ribonucleotide  (cytosol)
   Genes: 1423739_._3_._peg_._1358

14. ATP:nicotinamide-nucleotide adenylyltransferase (rxn00105_c), EC 2.7.7.1, 2.7.7.18
   ATP + Nicotinamide ribonucleotide ⇌ NAD + PPi  (cytosol)
   Genes: 1423739_._3_._peg_._1153